GCF_000016525.1-checkpoint (canc1993/cheshire-gapfilling): Glycerolipid metabolism
Organism: an organism or community that the file does not name
3 reactions and 2 genes.
The model file names no subsystems; reactions are grouped by the subsystem or pathway that their identifiers have in BiGG, VMH, KEGG or MetaCyc, so a group may be only a fragment of its pathway.

reaction | equation | compartment | EC | gene rule | PMID
Alcohol dehydrogenase  glycerol  NADP | D-Glyceraldehyde + H+ + NADPH → Glycerol + NADP+ | cytosol | 1.1.1.72 | WP_011954630.1 | -
Dihydroxyacetone kinase | ATP + Dihydroxyacetone → ADP + Dihydroxyacetone phosphate + H+ | cytosol | 2.7.1.29 | - | -
D-Glyceraldehyde dehydrogenase | D-Glyceraldehyde + H2O + NAD+ → (R)-Glycerate + 2 H+ + NADH | cytosol | 1.2.1.3 | WP_011953908.1 | -

Genes: WP_011954630.1, WP_011953908.1